One subsystem of m9-EX_ser__L_e:14.88Context_Model (extrevaro/e-merlin), a genome-scale metabolic model of Pseudomonas putida KT2440: 3 reactions and 3 genes.
The model file names no subsystems; reactions are grouped by the subsystem or pathway that their identifiers have in BiGG, VMH, KEGG or MetaCyc, so a group may be only a fragment of its pathway.

- ATP C10H12N5O13P3 + Coenzyme A + Propionate (n-C3:0) -> AMP C10H12N5O7P + Propanoyl-CoA + Diphosphate in the cytosol. Acetyl-CoA synthase (propionate) (EC 6.2.1.17), encoded by PP_2351.
- Coenzyme A + (S)-Methylmalonate semialdehyde + Nicotinamide adenine dinucleotide -> CO2 + Nicotinamide adenine dinucleotide - reduced + Propanoyl-CoA in the cytosol. (S)-Methylmalonate semialdehyde:NAD+ oxidoreductase (CoA-propanoylating) (EC 1.2.1.27), encoded by PP_4667.
- Acetoacetate + ATP C10H12N5O13P3 + Coenzyme A -> Acetoacetyl-CoA + AMP C10H12N5O7P + Diphosphate in the cytosol. Acetoacetyl-CoA:acetate CoA-transferase (EC 6.2.1.16), encoded by PP_3071.

Subsystem: Propanoate metabolism